# Cardiolipin Biosynthesis CL(16:0/16:0/18:1(11Z)/18:0) (SMP0092457, PW093478)

Organism: Rattus norvegicus
Category: Metabolic

## Steps
1. NADH + Dihydroxyacetone phosphate + Hydrogen Ion => NAD + Glycerol 3-phosphate; enzyme: Glycerol-3-phosphate dehydrogenase [NAD(+)], cytoplasmic (Gpd1l)
2. Palmityl-CoA + Glycerol 3-phosphate => Coenzyme A + LPA(16:0/0:0); enzyme: Glycerol-3-phosphate acyltransferase 2, mitochondrial (Gpat2)
3. Palmityl-CoA + LPA(16:0/0:0) => Coenzyme A + PA(16:0/16:0); enzyme: 1-acylglycerol-3-phosphate O-acyltransferase 1
4. Transport: PA(16:0/16:0) [Mitochondrial Outer Membrane] => PA(16:0/16:0) [Mitochondrial Inner Membrane]
5. Cytidine triphosphate + PA(16:0/16:0) => Pyrophosphate + CDP-DG(16:0/16:0); enzyme: Phosphatidate cytidylyltransferase (Cds2); EC 2.7.7.41
6. Glycerol 3-phosphate + CDP-DG(16:0/16:0) => Cytidine monophosphate + PGP(16:0/16:0); enzyme: CDP-diacylglycerol--glycerol-3-phosphate 3-phosphatidyltransferase (Pgs1); EC 2.7.8.5
7. Water + PGP(16:0/16:0) => PG(16:0/16:0) + Phosphate; enzyme: Phosphatidylglycerophosphatase and protein-tyrosine phosphatase 1 (Ptpmt1)
8. PG(16:0/16:0) + CDP-DG(18:1(11Z)/18:0) => Cytidine monophosphate + CL(16:0/16:0/18:1(11Z)/18:0); enzyme: Cardiolipin synthase (CMP-forming) (Crls1)

## Linked pathways
Glycolysis via Dihydroxyacetone phosphate

## Proteins
Phosphatidate cytidylyltransferase (Cds2, G3V8W2); Phosphatidylglycerophosphatase and protein-tyrosine phosphatase 1 (Ptpmt1, G3V7B6); CDP-diacylglycerol--glycerol-3-phosphate 3-phosphatidyltransferase (Pgs1, D4A5W8); Cardiolipin synthase (CMP-forming) (Crls1, Q5U2V5); Glycerol-3-phosphate dehydrogenase [NAD(+)] (Gpd1l, D3ZAP9); Glycerol-3-phosphate acyltransferase 2, mitochondrial (Gpat2, D3ZI76); 1-acylglycerol-3-phosphate O-acyltransferase 1

## Metabolites
CDP-DG(16:0/16:0); CDP-DG(18:1(11Z)/18:0); CL(16:0/16:0/18:1(11Z)/18:0); Coenzyme A; Cytidine monophosphate; Cytidine triphosphate; Dihydroxyacetone phosphate; Glycerol 3-phosphate; Hydrogen Ion; LPA(16:0/0:0); NAD; NADH; PA(16:0/16:0); PG(16:0/16:0); PGP(16:0/16:0); Palmityl-CoA; Phosphate; Pyrophosphate; Water

## Summary
Cardiolipin (CL) is an important component of the inner mitochondrial membrane where it constitutes about 20% of the total lipid composition. It is essential for the optimal function of numerous enzymes that are involved in mitochondrial energy metabolism (Wikipedia). Cardiolipin biosynthesis occurs mainly in the mitochondria, but there also exists an alternative synthesis route for CDP-diacylglycerol that takes place in the endoplasmic reticulum. This second route may supplement this pathway. All membrane-localized enzymes are coloured dark green in the image. First, dihydroxyacetone phosphate (or glycerone phosphate) from glycolysis is used by the cytosolic enzyme glycerol-3-phosphate dehydrogenase [NAD(+)] to synthesize sn-glycerol 3-phosphate. Second, the mitochondrial outer membrane enzyme glycerol-3-phosphate acyltransferase esterifies an acyl-group to the sn-1 position of sn-glycerol 3-phosphate to form 1-acyl-sn-glycerol 3-phosphate (lysophosphatidic acid or LPA). Third, the enzyme 1-acyl-sn-glycerol-3-phosphate acyltransferase converts LPA into phosphatidic acid (PA or 1,2-diacyl-sn-glycerol 3-phosphate) by esterifying an acyl-group to the sn-2 position of the glycerol backbone. PA is then transferred to the inner mitochondrial membrane to continue cardiolipin synthesis. Fourth, magnesium-dependent phosphatidate cytidylyltransferase catalyzes the conversion of PA into CDP-diacylglycerol. Fifth, CDP-diacylglycerol--glycerol-3-phosphate 3-phosphatidyltransferase synthesizes phosphatidylglycerophosphate (PGP). Sixth, phosphatidylglycerophosphatase and protein-tyrosine phosphatase dephosphorylates PGP to form phosphatidylglycerol (PG). Last, cardiolipin synthase catalyzes the synthesis of cardiolipin by transferring a phosphatidyl group from a second CDP-diacylglycerol to PG. It requires a divalent metal cation cofactor.